Model Exported from COBRA Toolbox (emilpaulitz/PCM): Sulfur metabolism
Organism: an organism or community that the file does not name
7 reactions and 5 genes.

1. O3-acetyl-L-serine:hydrogen-sulfide 2-amino-2-carboxyethyltransferase;, EC 2.5.1.47
   Hydrosulfide + O-Acetyl-L-serine → Acetate + Cysteine  (chloroplast)
   Genes: ATTul_0_2G42500
   Rhea 14829, 14830; KEGG R00897; MetaNetX MNXR97007

2. sulfite:oxygen oxidoreductase, EC 1.8.3.1
   H2O, water + O2, oxygen + Sulfite → Hydrogen peroxide + Sulfate  (chloroplast)
   Rhea 24600, 24601; KEGG R00533; MetaNetX MNXR104649
   Note: Imported from aragem model, gpr from Uniprot

3. 3'-phospho-5'-adenylyl sulfate 3'-phosphohydrolase, EC 3.1.3.7
   H2O, water + 3'-Phosphoadenylyl sulfate → Orthophosphate + 4 H+, proton + Adenosine 5-phosphosulfate  (chloroplast)
   Rhea 77639, 77640; KEGG R00508; MetaNetX MNXR190738
   Note: Imported from aragem model, gpr from Uniprot

4. ATP:adenylylsulfate 3'-phosphotransferase, EC 2.7.1.25
   Adenosine 5-triphosphate + 3 H+, proton + Adenosine 5-phosphosulfate → Adenosine 5-diphosphate + 3'-Phosphoadenylyl sulfate  (chloroplast)
   Genes: At2g14750 or At4g39940 or At5g67520
   Rhea 24152, 24153; KEGG R00509; MetaNetX MNXR190488
   Note: Imported from aragem model, gpr from Uniprot

5. O4-succinyl-L-homoserine:hydrogen sulfide S-(3-amino-3-carboxypropyl)transferase;, EC 2.5.1.48
   H+, proton + Hydrosulfide + O-Succinyl-L-homoserine → Homocysteine + Succinate  (chloroplast)
   Rhea 27826, 27827; KEGG R01288; MetaNetX MNXR104382
   Note: Imported from aragem model, gpr from Uniprot

6. succinyl-CoA:L-homoserine O-succinyltransferase, EC 2.3.1.46
   H+, proton + Homoserine + Succinyl-CoA ⇌ CoA + O-Succinyl-L-homoserine  (chloroplast)
   Rhea 22008, 22009; KEGG R01777; MetaNetX MNXR188241

7. adenylylsulfate sulfohydrolase, EC 3.6.2.1
   H2O, water + Adenosine 5-phosphosulfate → Adenosine 5-monophosphate + Sulfate + 2 H+, proton  (chloroplast)
   Genes: At3g56490
   Rhea 17041, 17042; KEGG R00531; MetaNetX MNXR106564
   Note: Imported from aragem model, gpr from Uniprot